Pathway: Pentose and glucuronate interconversions - Anabaena sp. YBS01
KEGG pathway ann00040
Organism: Anabaena sp. YBS01 (Prokaryotes > Bacteria > Cyanobacteriota > Anabaena)
Genes are placed on KEGG's reference pathway by orthology. The organism may not use every step.
Only part of this genome's gene assignments is listed here.
Class: Metabolism > Carbohydrate metabolism

Reactions
- D-Glucose 1-phosphate => UDP-glucose. UTP + D-Glucose 1-phosphate <=> Diphosphate + UDP-glucose (R00289, EC 2.7.7.9). Catalysed by UTP--glucose-1-phosphate uridylyltransferase: EH233_00715.
- D-Ribulose 5-phosphate <=> D-Xylulose 5-phosphate (R01529, EC 5.1.3.1). Catalysed by ribulose-phosphate 3-epimerase: EH233_01930.
